Cylindrospermopsis_raciborskii_CS-505_net_KBase_model (jackmeersman/ComputationalBiologyResearch): Inositol phosphate metabolism
Organism: Cylindrospermopsis raciborskii
4 reactions and 4 genes.
The model file names no subsystems; reactions are grouped by the subsystem or pathway that their identifiers have in BiGG, VMH, KEGG or MetaCyc, so a group may be only a fragment of its pathway.

1. 1-phosphatidyl-1D-myo-inositol-3,4-bisphosphate 4-phosphohydrolase, EC 3.1.3.66
   H2O + 1-Phosphatidyl-1D-myo-inositol 3,4-bisphosphate <=> Phosphate + H+ + 1-Phosphatidyl-1D-myo-inositol 3-phosphate  (cytosol_0)
   Genes: kb|g.2127.peg.1889

2. D-myo-Inositol-3,4-bisphosphate 4-phosphohydrolase, EC 3.1.3.66
   H2O + Inositol 3,4-bisphosphate <=> Phosphate + 2 H+ + Inositol 3-phosphate  (cytosol_0)
   Genes: kb|g.2127.peg.1889

3. S adenosyl L methionine 1D myo inositol 1 O methyltransferase, EC 2.1.1.40
   S-Adenosyl-L-methionine + L-Inositol <=> S-Adenosyl-homocysteine + H+ + 1-O-Methyl-myo-inositol  (cytosol_0)
   Genes: kb|g.2127.peg.1494

4. 3D 3 54 Trihydroxycyclohexane 1 2 dione acylhydrolase decyclizing, EC 3.7.1.-, 3.7.1.22
   H2O + DKDI => H+ + 5-Deoxy glucuronic acid  (cytosol_0)
   Genes: kb|g.2127.peg.1591 or kb|g.2127.peg.2730